SRR9274896.asm1 (Gibbons-Lab/2021_microbiome_course_data): PHAs Metabolism
Organism: an organism or community that the file does not name
95 reactions and 3 genes.
The model file names no subsystems; reactions are grouped by the subsystem or pathway that their identifiers have in BiGG, VMH, KEGG or MetaCyc, so a group may be only a fragment of its pathway.

1. 3 Hydroxyacyl ACPCoA Transacylase
   (R)-3-Hydroxyoctanoyl-[acyl-carrier protein] + CoA <-> Acyl carrier protein + (R)-Hydroxyoctanoyl-CoA  (cytosol)

2. 3 hydroxyacyl Coa dehydratase   3R  3 hydroxyoctanoyl CoA
   (R)-Hydroxyoctanoyl-CoA <-> H2O + Trans-Oct-2-enoyl-CoA  (cytosol)
   Genes: k141_707_20

3. R hydroxy acyl CoA thioesterase  C80
   (R)-Hydroxyoctanoyl-CoA + H2O -> 3 hydroxyoctanoic acid + CoA + H+  (cytosol)

4. R 3 Hydroxyacid Acyl CoA Synthetase  C80
   3 hydroxyoctanoic acid + ATP + CoA -> (R)-Hydroxyoctanoyl-CoA + AMP + Diphosphate  (cytosol)
   Genes: k141_521_2

5. 3R  3 Hydroxyacyl CoANADP oxidoreductase, EC 1.1.1.36
   3-Oxooctanoyl-CoA + H+ + NADPH <-> (R)-Hydroxyoctanoyl-CoA + NADP+  (cytosol)
   Genes: k141_1165_2

6. R 3 Hydroxyacid Acyl CoA Synthetase  C40
   ATP + (R)-3-Hydroxybutanoate + CoA -> (R)-3-Hydroxybutyryl-CoA + AMP + Diphosphate  (cytosol)
   Genes: k141_521_2

7. 3R  3 Hydroxyacyl CoANADP oxidoreductase, EC 1.1.1.36
   3-Oxodecanoyl-CoA + H+ + NADPH <-> (R)-Hydroxydecanoyl-CoA + NADP+  (cytosol)
   Genes: k141_1165_2

8. 3 hydroxyacyl Coa dehydratase   3R  3 hydroxydecanoyl CoA
   (R)-Hydroxydecanoyl-CoA <-> Trans-Dec-2-enoyl-CoA + H2O  (cytosol)
   Genes: k141_707_20

9. R hydroxy acyl CoA thioesterase  C100
   (R)-Hydroxydecanoyl-CoA + H2O -> 3 hydroxydecanoic acid + CoA + H+  (cytosol)

10. R 3 Hydroxyacid Acyl CoA Synthetase  C100
   3 hydroxydecanoic acid + ATP + CoA -> (R)-Hydroxydecanoyl-CoA + AMP + Diphosphate  (cytosol)
   Genes: k141_521_2

11. 3R  3 Hydroxyacyl CoANADP oxidoreductase
   3 oxo 4Z decenoyl CoA + H+ + NADPH <-> 3 Hydroxy 4Z decenoyl CoA + NADP+  (cytosol)
   Genes: k141_1165_2

12. 3 hydroxyacyl Coa dehydratase   R  3 hydroxy  4Z  decenyl CoA
   3 Hydroxy 4Z decenoyl CoA <-> 2 trans 4 cis decadienoyl CoA + H2O  (cytosol)
   Genes: k141_707_20

13. R hydroxy phenyl acyl CoA thioesterase  C101
   3 Hydroxy 4Z decenoyl CoA + H2O -> 3 Hydroxy 4Z decenic acid + CoA + H+  (cytosol)

14. R 3 Hydroxyacid Acyl CoA Synthetase  C101
   3 Hydroxy 4Z decenic acid + ATP + CoA -> 3 Hydroxy 4Z decenoyl CoA + AMP + Diphosphate  (cytosol)
   Genes: k141_521_2

15. R  Hydroxyacyl CoANADP oxidoreductase
   3-Oxododecanoyl-CoA + H+ + NADPH <-> (R)-3-Hydroxydodecanoyl-CoA + NADP+  (cytosol)
   Genes: k141_1165_2

16. 3 hydroxyacyl Coa dehydratase   3R  3 hydroxydodecanoyl CoA
   (R)-3-Hydroxydodecanoyl-CoA <-> Trans-Dodec-2-enoyl-CoA + H2O  (cytosol)
   Genes: k141_707_20

17. R hydroxy acyl CoA thioesterase  C120
   (R)-3-Hydroxydodecanoyl-CoA + H2O -> 3 Hydroxydodecanoic acid + CoA + H+  (cytosol)

18. R 3 Hydroxyacid Acyl CoA Synthetase  C120
   3 Hydroxydodecanoic acid + ATP + CoA -> (R)-3-Hydroxydodecanoyl-CoA + AMP + Diphosphate  (cytosol)
   Genes: k141_521_2

19. R  Hydroxyacyl CoANADP oxidoreductase
   3 oxo 5Z dodedecenyl CoA + H+ + NADPH <-> (R)-Hydroxydodecanoyl-5-en-CoA + NADP+  (cytosol)
   Genes: k141_1165_2

20. 3 hydroxyacyl Coa dehydratase   3R  3 hydroxy  5Z  dodedecenyl CoA
   (R)-Hydroxydodecanoyl-5-en-CoA <-> Trans cis dodedeca 2 5 dienoyl CoA + H2O  (cytosol)
   Genes: k141_707_20

21. R hydroxy acyl CoA thioesterase  C121
   (R)-Hydroxydodecanoyl-5-en-CoA + H2O -> 3 Hydroxydodecanoic 5 en acid + CoA + H+  (cytosol)

22. R 3 Hydroxyacid Acyl CoA Synthetase  C121
   3 Hydroxydodecanoic 5 en acid + ATP + CoA -> (R)-Hydroxydodecanoyl-5-en-CoA + AMP + Diphosphate  (cytosol)
   Genes: k141_521_2

23. R  Hydroxyacyl CoANADP oxidoreductase
   3 oxo 6Z dodedecenyl CoA + H+ + NADPH <-> 3 hydroxy 6Z dodedecenyl CoA + NADP+  (cytosol)
   Genes: k141_1165_2

24. 3 hydroxyacyl Coa dehydratase   R  3 hydroxy  6Z  dodedecenyl CoA
   3 hydroxy 6Z dodedecenyl CoA <-> Trans cis dodedec 2 6 dienoyl CoA + H2O  (cytosol)
   Genes: k141_707_20

25. R hydroxy acyl CoA thioesterase  C121d6
   3 hydroxy 6Z dodedecenyl CoA + H2O -> 3 Hydroxydodecanoic 6 en acid + CoA + H+  (cytosol)

26. R 3 Hydroxyacid Acyl CoA Synthetase  C121d6
   3 Hydroxydodecanoic 6 en acid + ATP + CoA -> 3 hydroxy 6Z dodedecenyl CoA + AMP + Diphosphate  (cytosol)
   Genes: k141_521_2

27. 3R  3 Hydroxyacyl CoANADP oxidoreductase, EC 1.1.1.36
   3-Oxotetradecanoyl-CoA + H+ + NADPH <-> (R)-3-hydroxytetradecanoyl-coa + NADP+  (cytosol)
   Genes: k141_1165_2

28. 3 hydroxyacyl Coa dehydratase   3R  3 hydroxytetradecanoyl CoA
   (R)-3-hydroxytetradecanoyl-coa <-> H2O + Trans-Tetradec-2-enoyl-CoA  (cytosol)
   Genes: k141_707_20

29. R hydroxy acyl CoA thioesterase  C140
   (R)-3-hydroxytetradecanoyl-coa + H2O -> 3 Hydroxytetradecanoic acid + CoA + H+  (cytosol)

30. R 3 Hydroxyacid Acyl CoA Synthetase  C140
   3 Hydroxytetradecanoic acid + ATP + CoA -> (R)-3-hydroxytetradecanoyl-coa + AMP + Diphosphate  (cytosol)
   Genes: k141_521_2

31. R  Hydroxyacyl CoANADP oxidoreductase
   3 oxo 5Z tetradecenyl CoA + H+ + NADPH <-> 3 hydroxy 5Z tetradecenyl CoA + NADP+  (cytosol)
   Genes: k141_1165_2

32. 3 hydroxyacyl Coa dehydratase   3R  3 hydroxy  5Z  tetradecenyl CoA
   3 hydroxy 5Z tetradecenyl CoA <-> H2O + Trans cis tetradeca 2 5 dienoyl CoA  (cytosol)
   Genes: k141_707_20

33. R hydroxy acyl CoA thioesterase  C141
   3 hydroxy 5Z tetradecenyl CoA + H2O -> 3 hydroxy 5Z tetradecenic acid + CoA + H+  (cytosol)

34. R 3 Hydroxyacid Acyl CoA Synthetase  C141
   3 hydroxy 5Z tetradecenic acid + ATP + CoA -> 3 hydroxy 5Z tetradecenyl CoA + AMP + Diphosphate  (cytosol)
   Genes: k141_521_2

35. R  Hydroxyacyl CoANADP oxidoreductase
   3 oxo 7Z tetradecenyl CoA + H+ + NADPH <-> (R)-3-hydroxy-cis-myristol-7-eoyl-CoA + NADP+  (cytosol)
   Genes: k141_1165_2

36. 3 hydroxyacyl Coa dehydratase   3R  3 hydroxy  7Z  tetradecenyl CoA
   (R)-3-hydroxy-cis-myristol-7-eoyl-CoA <-> H2O + Trans cis tetradeca 2 7 dienoyl CoA  (cytosol)
   Genes: k141_707_20

37. R hydroxy acyl CoA thioesterase  C141
   (R)-3-hydroxy-cis-myristol-7-eoyl-CoA + H2O -> 3 hydroxy cis myristol 7 en + CoA + H+  (cytosol)

38. R 3 Hydroxyacid Acyl CoA Synthetase  C141
   3 hydroxy cis myristol 7 en + ATP + CoA -> (R)-3-hydroxy-cis-myristol-7-eoyl-CoA + AMP + Diphosphate  (cytosol)
   Genes: k141_521_2

39. R  Hydroxyacyl CoANADP oxidoreductase
   3 oxo 5Z 8Z tetradec dienyl CoA + H+ + NADPH <-> 3 hydroxy 5Z 8Z tetradecedienyl CoA + NADP+  (cytosol)
   Genes: k141_1165_2

40. 3 hydroxyacyl Coa dehydratase   3R  3 hydroxy 5Z 8Z  tetradecedienyl CoA
   3 hydroxy 5Z 8Z tetradecedienyl CoA <-> H2O + Trans cis cis tetradec 2 5 8 trienoyl CoA  (cytosol)
   Genes: k141_707_20

41. R hydroxy acyl CoA thioesterase  C142
   3 hydroxy 5Z 8Z tetradecedienyl CoA + H2O -> 3 hydroxy 5Z 8Z tetradecedienic acid + CoA + H+  (cytosol)

42. R 3 Hydroxyacid Acyl CoA Synthetase  C142
   3 hydroxy 5Z 8Z tetradecedienic acid + ATP + CoA -> 3 hydroxy 5Z 8Z tetradecedienyl CoA + AMP + Diphosphate  (cytosol)
   Genes: k141_521_2

43. 3R  3 Hydroxyacyl CoANADP oxidoreductase, EC 1.1.1.36
   3-Oxohexanoyl-CoA + H+ + NADPH <-> (R)-Hydroxyhexanoyl-CoA + NADP+  (cytosol)
   Genes: k141_1165_2

44. 3 hydroxyacyl Coa dehydratase   3R  3 hydroxyhexanoyl CoA
   (R)-Hydroxyhexanoyl-CoA <-> H2O + Trans-Hex-2-enoyl-CoA  (cytosol)
   Genes: k141_707_20

45. R hydroxy acyl CoA thioesterase  C60
   (R)-Hydroxyhexanoyl-CoA + H2O -> 3 hydroxyhexanoic acid + CoA + H+  (cytosol)

46. R 3 Hydroxyacid Acyl CoA Synthetase  C60
   3 hydroxyhexanoic acid + ATP + CoA -> (R)-Hydroxyhexanoyl-CoA + AMP + Diphosphate  (cytosol)
   Genes: k141_521_2

47. 3R  3 Hydroxyacyl CoANADP oxidoreductase
   3 oxoheptanoyl CoA + H+ + NADPH <-> 3 Hydroxyheptanoyl CoA + NADP+  (cytosol)
   Genes: k141_1165_2

48. 3 hydroxyacyl Coa dehydratase   3R  3 hydroxyheptanoyl CoA
   3 Hydroxyheptanoyl CoA <-> H2O + Hep 2 enoyl CoA  (cytosol)
   Genes: k141_707_20

49. R hydroxy acyl CoA thioesterase  C70
   3 Hydroxyheptanoyl CoA + H2O -> 3 hydroxyheptanoic acid + CoA + H+  (cytosol)

50. R 3 Hydroxyacid Acyl CoA Synthetase  C70
   3 hydroxyheptanoic acid + ATP + CoA -> 3 Hydroxyheptanoyl CoA + AMP + Diphosphate  (cytosol)
   Genes: k141_521_2

51. 3R  3 Hydroxyacyl CoANADP oxidoreductase
   3 Oxononanoyl CoA + H+ + NADPH <-> 3 Hydroxynonanoyl CoA + NADP+  (cytosol)
   Genes: k141_1165_2

52. 3 hydroxyacyl Coa dehydratase   3R  3 hydroxynonanoyl CoA
   3 Hydroxynonanoyl CoA <-> H2O + Nona 2 enoyl CoA  (cytosol)
   Genes: k141_707_20

53. R hydroxy acyl CoA thioesterase  C90
   3 Hydroxynonanoyl CoA + H2O -> 3 hydroxynonanoic acid + CoA + H+  (cytosol)

54. R 3 Hydroxyacid Acyl CoA Synthetase  C90
   3 hydroxynonanoic acid + ATP + CoA -> 3 Hydroxynonanoyl CoA + AMP + Diphosphate  (cytosol)
   Genes: k141_521_2

55. R  Hydroxyacyl CoANADP oxidoreductase
   3 Oxophenyldecanoyl CoA + H+ + NADPH <-> 3 Hydroxyphenyldecanoyl CoA + NADP+  (cytosol)
   Genes: k141_1165_2

56. 3 hydroxyacyl Coa dehydratase   3R  3 hydroxyphenyldecanoyl CoA
   3 Hydroxyphenyldecanoyl CoA <-> H2O + Phenyl deca 2 enoyl CoA  (cytosol)
   Genes: k141_707_20

57. R hydroxy phenyl acyl CoA thioesterase  Phenyl C100
   3 Hydroxyphenyldecanoyl CoA + H2O -> 3 Hydroxy 10 phenyldecanoic acid + CoA + H+  (cytosol)

58. R 3 Hydroxyacid Acyl CoA Synthetase  Phenyl C100
   3 Hydroxy 10 phenyldecanoic acid + ATP + CoA -> 3 Hydroxyphenyldecanoyl CoA + AMP + Diphosphate  (cytosol)
   Genes: k141_521_2

59. R  Hydroxyacyl CoANADP oxidoreductase
   3 Oxophenylbutanoyl CoA + H+ + NADPH <-> 3 Hydroxyphenylbutanoyl CoA + NADP+  (cytosol)
   Genes: k141_1165_2

60. 3 hydroxyacyl Coa dehydratase   3R  3 hydroxyphenylbutanoyl CoA
   3 Hydroxyphenylbutanoyl CoA <-> H2O + 4 Phenyl but 2 enoyl CoA  (cytosol)
   Genes: k141_707_20

61. R hydroxy phenyl acyl CoA thioesterase  Phenyl C40
   3 Hydroxyphenylbutanoyl CoA + H2O -> 3 Hydroxyphenylbutanoic acid + CoA + H+  (cytosol)

62. R 3 Hydroxyacid Acyl CoA Synthetase  Phenyl C40
   3 Hydroxyphenylbutanoic acid + ATP + CoA -> 3 Hydroxyphenylbutanoyl CoA + AMP + Diphosphate  (cytosol)
   Genes: k141_521_2

63. R  Hydroxyacyl CoANADP oxidoreductase
   3 Oxophenylpentanoyl CoA + H+ + NADPH <-> 3 Hydroxyphenylpentanoyl CoA + NADP+  (cytosol)
   Genes: k141_1165_2

64. 3 hydroxyacyl Coa dehydratase   3R  3 hydroxyphenylpentanoyl CoA
   3 Hydroxyphenylpentanoyl CoA <-> H2O + Phenyl pent 2 enoyl CoA  (cytosol)
   Genes: k141_707_20

65. R hydroxy phenyl acyl CoA thioesterase  Phenyl C50
   3 Hydroxyphenylpentanoyl CoA + H2O -> 3 Hydroxy 5 phenylpentanoic acic + CoA + H+  (cytosol)

66. R 3 Hydroxyacid Acyl CoA Synthetase  Phenyl C50
   3 Hydroxy 5 phenylpentanoic acic + ATP + CoA -> 3 Hydroxyphenylpentanoyl CoA + AMP + Diphosphate  (cytosol)
   Genes: k141_521_2

67. R  Hydroxyacyl CoANADP oxidoreductase
   3 Oxophenylhexanoyl CoA + H+ + NADPH <-> 3 Hydroxyphenylhexanoyl CoA + NADP+  (cytosol)
   Genes: k141_1165_2

68. 3 hydroxyacyl Coa dehydratase   3R  3 hydroxyphenylhexanoyl CoA
   3 Hydroxyphenylhexanoyl CoA <-> H2O + Phenyl hexa 2 enoyl CoA  (cytosol)
   Genes: k141_707_20

69. R hydroxy phenyl acyl CoA thioesterase  Phenyl C60
   3 Hydroxyphenylhexanoyl CoA + H2O -> 3 Hydroxy 6 phenylhexanoic acid + CoA + H+  (cytosol)

70. R 3 Hydroxyacid Acyl CoA Synthetase  Phenyl C60
   3 Hydroxy 6 phenylhexanoic acid + ATP + CoA -> 3 Hydroxyphenylhexanoyl CoA + AMP + Diphosphate  (cytosol)
   Genes: k141_521_2

71. R  Hydroxyacyl CoANADP oxidoreductase
   3 Oxophenylheptanoyl CoA + H+ + NADPH <-> 3 Hydroxyphenylheptanoyl CoA + NADP+  (cytosol)
   Genes: k141_1165_2

72. 3 hydroxyacyl Coa dehydratase   3R  3 hydroxyphenylheptanoyl CoA
   3 Hydroxyphenylheptanoyl CoA <-> H2O + Phenyl hepta 2 enoyl CoA  (cytosol)
   Genes: k141_707_20

73. R hydroxy phenyl acyl CoA thioesterase  Phenyl C70
   3 Hydroxyphenylheptanoyl CoA + H2O -> 3 Hydroxy 7 phenylheptanoic acid + CoA + H+  (cytosol)

74. R 3 Hydroxyacid Acyl CoA Synthetase  Phenyl C70
   3 Hydroxy 7 phenylheptanoic acid + ATP + CoA -> 3 Hydroxyphenylheptanoyl CoA + AMP + Diphosphate  (cytosol)
   Genes: k141_521_2

75. R  Hydroxyacyl CoANADP oxidoreductase
   3 Oxophenyloctanoyl CoA + H+ + NADPH <-> 3 Hydroxyphenyloctanoyl CoA + NADP+  (cytosol)
   Genes: k141_1165_2

76. 3 hydroxyacyl Coa dehydratase   3R  3 hydroxyphenyloctanoyl CoA
   3 Hydroxyphenyloctanoyl CoA <-> H2O + Phenyl octa 2 enoyl CoA  (cytosol)
   Genes: k141_707_20

77. R hydroxy phenyl acyl CoA thioesterase  Phenyl C80
   3 Hydroxyphenyloctanoyl CoA + H2O -> 3 Hydroxy 8 phenyloctanoic acid + CoA + H+  (cytosol)

78. R 3 Hydroxyacid Acyl CoA Synthetase  Phenyl C80
   3 Hydroxy 8 phenyloctanoic acid + ATP + CoA -> 3 Hydroxyphenyloctanoyl CoA + AMP + Diphosphate  (cytosol)
   Genes: k141_521_2

79. R  Hydroxyacyl CoANADP oxidoreductase
   3 Oxophenylnonanoyl CoA + H+ + NADPH <-> 3 Hydroxyphenylnonanoyl CoA + NADP+  (cytosol)
   Genes: k141_1165_2

80. 3 hydroxyacyl Coa dehydratase   3R  3 hydroxyphenylnonanoyl CoA
   3 Hydroxyphenylnonanoyl CoA <-> H2O + Phenyl nona 2 enoyl CoA  (cytosol)
   Genes: k141_707_20

81. R hydroxy phenyl acyl CoA thioesterase  Phenyl C90
   3 Hydroxyphenylnonanoyl CoA + H2O -> 3 Hydroxy 9 phenylnonanoic acid + CoA + H+  (cytosol)

82. R 3 Hydroxyacid Acyl CoA Synthetase  Phenyl C90
   3 Hydroxy 9 phenylnonanoic acid + ATP + CoA -> 3 Hydroxyphenylnonanoyl CoA + AMP + Diphosphate  (cytosol)
   Genes: k141_521_2

83. R  Hydroxyacyl CoANADP oxidoreductase
   3 Oxo 6 acetylthiohexanoyl CoA + H+ + NADPH <-> 3 Hydroxy 6 acetylthiohexanoyl CoA + NADP+  (cytosol)
   Genes: k141_1165_2

84. 3 hydroxyacyl Coa dehydratase   3R  3 hydroxy 6 acetylthiohexanoyl CoA
   3 Hydroxy 6 acetylthiohexanoyl CoA <-> 6 acetylthiohex 2 enoyl CoA + H2O  (cytosol)
   Genes: k141_707_20

85. R hydroxy acetylthio acyl CoA thioesterase  Acetylthio C60
   3 Hydroxy 6 acetylthiohexanoyl CoA + H2O -> 3 Hydroxy 6acetylthiohexanoic acid + CoA + H+  (cytosol)

86. R 3 Hydroxyacid Acyl CoA Synthetase  Acetylthio C60
   3 Hydroxy 6acetylthiohexanoic acid + ATP + CoA -> 3 Hydroxy 6 acetylthiohexanoyl CoA + AMP + Diphosphate  (cytosol)
   Genes: k141_521_2

87. R 3 Hydroxyacid Acyl CoA Synthetase  C160
   3 Hydroxyhexadecanoic acid + ATP + CoA -> 3 Hydroxyhexadecanoyl CoA + AMP + Diphosphate  (cytosol)
   Genes: k141_521_2

88. 3 hydroxyacyl Coa dehydratase   3R  3 hydroxyhexadecanoyl CoA
   3 Hydroxyhexadecanoyl CoA <-> H2O + Trans-Hexadec-2-enoyl-CoA  (cytosol)
   Genes: k141_707_20

89. R hydroxy acyl CoA thioesterase  C160
   3 Hydroxyhexadecanoyl CoA + H2O -> 3 Hydroxyhexadecanoic acid + CoA + H+  (cytosol)

90. R 3 Hydroxyacid Acyl CoA Synthetase  C50
   3 Hydroxypentanoic acid + ATP + CoA -> 3 Hydroxpypentoyl CoA + AMP + Diphosphate  (cytosol)
   Genes: k141_521_2

91. 3 hydroxyacyl Coa dehydratase   3R  3 hydroxypentanoyl CoA
   3 Hydroxpypentoyl CoA <-> H2O + Pent-2-enoyl-CoA  (cytosol)
   Genes: k141_707_20

92. R hydroxy acyl CoA thioesterase  C50
   3 Hydroxpypentoyl CoA + H2O -> 3 Hydroxypentanoic acid + CoA + H+  (cytosol)

93. R 3 Hydroxyacid Acyl CoA Synthetase  Acetylthio C40
   3 Hydroxy 4 acetylthiobutanoic acid + ATP + CoA -> 3 Hydroxy 4 acetylthiobutanyl CoA + AMP + Diphosphate  (cytosol)
   Genes: k141_521_2

94. 3 hydroxyacyl Coa dehydratase   3R  3 hydroxy 4 acetylthiobutanoyl CoA
   3 Hydroxy 4 acetylthiobutanyl CoA <-> 4 acetylthiobut 2 enoyl CoA + H2O  (cytosol)
   Genes: k141_707_20

95. R hydroxy acetylthio acyl CoA thioesterase  Acetylthio C40
   3 Hydroxy 4 acetylthiobutanyl CoA + H2O -> 3 Hydroxy 4 acetylthiobutanoic acid + CoA + H+  (cytosol)